Phosphatidylethanolamine Biosynthesis PE(18:4(6Z,9Z,12Z,15Z)/20:2(11Z,14Z)) (SMP0087747, PW088766)

Organism: Rattus norvegicus
Category: Metabolic
Propagated by homology from PW016260

Summary:
Phosphatidylethanolamines (PE) are a class of phospholipids that incorporate a phosphoric acid headgroup into a diacylglycerol backbone. They are the second most abundant phospholipid in eukaryotic cell membranes, and contrary to phosphatidylcholine, it is concentrated with phosphatidylserine in the cell membrane's inner leaflet. In the visualization, all enzymes that are dark green in colour are membrane-localized. The first pathway synthesizes phosphatidylethanolamine from ethanolamine via the Kennedy pathway. First, the cytosol-localized enzyme choline/ethanolamine kinase catalyzes the conversion of choline into phosphocholine. Second, choline-phosphate cytidylyltransferase, localized to the endoplasmic reticulum membrane, catalyzes the conversion of phosphocholine to CDP-choline. Last, choline/ethanolaminephosphotransferase catalyzes phosphatidylcholine biosynthesis from CDP-choline. It requires either magnesium or manganese ions as cofactors. Phosphatidylethanolamine is also synthesized from phosphatidylserine at the mitochondrial inner membrane by phosphatidylserine decarboxylase. Phosphatidylserine, itself, is synthesized using a base-exchange reaction with phosphatidylcholine. This reaction is catalyzed by phosphatidylserine synthase which is located in the endoplasmic reticulum membrane.

Reactions and transport:
1. L-Serine + PC(18:4(6Z,9Z,12Z,15Z)/20:2(11Z,14Z)) => PS(18:4(6Z,9Z,12Z,15Z)/20:2(11Z,14Z)) + Choline; catalysed by Phosphatidylserine synthase 1 (Ptdss1); EC 2.7.8.-
2. Transport: PS(18:4(6Z,9Z,12Z,15Z)/20:2(11Z,14Z)) [Endoplasmic Reticulum Membrane] => PS(18:4(6Z,9Z,12Z,15Z)/20:2(11Z,14Z)) [Mitochondrial Inner Membrane]
3. PS(18:4(6Z,9Z,12Z,15Z)/20:2(11Z,14Z)) => PE(18:4(6Z,9Z,12Z,15Z)/20:2(11Z,14Z)) + Carbon dioxide; catalysed by Phosphatidylserine decarboxylase proenzyme, mitochondrial (Pisd)
4. Transport: PE(18:4(6Z,9Z,12Z,15Z)/20:2(11Z,14Z)) [Endoplasmic Reticulum Membrane] => PE(18:4(6Z,9Z,12Z,15Z)/20:2(11Z,14Z)) [Mitochondrial Inner Membrane]
5. Ethanolamine + Adenosine triphosphate => Adenosine diphosphate + Hydrogen Ion + O-Phosphoethanolamine; catalysed by Choline/ethanolamine kinase (Chka); EC 2.7.1.82
6. Cytidine triphosphate + O-Phosphoethanolamine => CDP-Ethanolamine + Pyrophosphate; catalysed by Ethanolamine-phosphate cytidylyltransferase (Pcyt2); EC 2.7.7.14
7. CDP-Ethanolamine + DG(18:4(6Z,9Z,12Z,15Z)/20:2(11Z,14Z)/0:0) => Cytidine monophosphate + PE(18:4(6Z,9Z,12Z,15Z)/20:2(11Z,14Z)); catalysed by Cholinephosphotransferase 1 (Chpt1)

Linked pathways:
Phosphatidylcholine Biosynthesis via PC(18:4(6Z,9Z,12Z,15Z)/20:2(11Z,14Z))

Proteins:
Phosphatidylserine decarboxylase proenzyme, mitochondrial (Pisd, D3ZAW2); Phosphatidylserine synthase 1 (Ptdss1, Q5PQL5); Ethanolamine-phosphate cytidylyltransferase (Pcyt2, O88637); Choline kinase alpha (Chka, Q01134); Cholinephosphotransferase 1 (Chpt1, Q66H21)

Metabolites:
Adenosine diphosphate; Adenosine triphosphate; CDP-Ethanolamine; Carbon dioxide; Choline; Cytidine monophosphate; Cytidine triphosphate; DG(18:4(6Z,9Z,12Z,15Z)/20:2(11Z,14Z)/0:0); Ethanolamine; Hydrogen Ion; L-Serine; O-Phosphoethanolamine; PC(18:4(6Z,9Z,12Z,15Z)/20:2(11Z,14Z)); PE(18:4(6Z,9Z,12Z,15Z)/20:2(11Z,14Z)); PS(18:4(6Z,9Z,12Z,15Z)/20:2(11Z,14Z)); Pyrophosphate